One subsystem of AGORA2 Salmonella enterica subsp arizonae serovar 62 z4 z23, a genome-scale metabolic model of Salmonella enterica subsp arizonae serovar 62 z4 z23, version 2.01: 6 reactions and 8 genes.

- Menaquinol 8 + Phosphoadenosine phosphosulfate => 2 H+ + Menaquinone 8 + adenosine 3,5-bismonophosphate(4-) + Sulfite in the cytosol. Adenosine phosphosulfate reductase (Menaquinol) (EC 1.8.4.8), encoded by 41514.7.16_12.peg.
- 5 H+ + 3 NADPH + Sulfite => 3 H2O + Hydrogen sulfide + 3 NADP+ in the cytosol. sulfite reductase (NADPH2) (EC 1.8.1.2), encoded by 41514.7.14_15.peg or 41514.7.15_14.peg.
- hydrogen cyanide + thiosulfate(2-) <=> H+ + Sulfite + thiocyanate in the cytosol. Thiosulfate Sulfurtransferase (EC 2.8.1.1), encoded by SARI_RS19165.
- ATP + GTP + H2O + sulfate => 5-adenylyl sulfate(2-) + GDP + phosphate + Diphosphate in the cytosol. Sulfate adenyltransferase (EC 2.7.7.4), encoded by SARI_RS00100 and SARI_RS00105.
- H2O + Phosphoadenosine phosphosulfate + Reduced thioredoxin => AMP + 2 H+ + phosphate + Sulfite + Oxidized thioredoxin in the cytosol. AMP,sulfite:thioredoxin-disulfide oxidoreductase(adenosine-5-phosphosulfate-forming) (EC 1.8.4.10), encoded by unknown gene and SARI_RS00080.
- H+ + NADPH + Oxidized thioredoxin <=> NADP+ + Reduced thioredoxin in the cytosol. Thioredoxin reductase (EC 1.8.1.9), encoded by SARI_RS09360.

Genes: 41514.7.16_12.peg, SARI_RS00080, SARI_RS00100, SARI_RS00105, 41514.7.14_15.peg, 41514.7.15_14.peg, SARI_RS19165, SARI_RS09360

Subsystem: Sulfur metabolism